Pyrimidine synthesis in Escherichia sp TW09308
Subsystem of AGORA2 Escherichia sp TW09308, a genome-scale metabolic model of Escherichia sp TW09308, version 2.01. It holds 23 reactions and 17 genes.

1. Carbamoyl-Phosphate Synthase (Glutamine-Hydrolysing) (CBPS), EC 6.3.5.5
   2 ATP + L-glutamine + H2O + Bicarbonate => 2 ADP + Carbamoyl phosphate + L-glutamate + 2 H+ + phosphate  (cytosol)
   Genes: ESM_RS0111225 and ESM_RS0111230
   Rhea 18636; KEGG R00575; MetaNetX MNXR96485

2. aspartate carbamoyltransferase (ASPCT), EC 2.1.3.2
   L-aspartate + Carbamoyl phosphate => N-Carbamoyl-L-aspartate + H+ + phosphate  (cytosol)
   Genes: ESM_RS0118355 or ESM_RS0118350
   Rhea 20016; KEGG R01397; MetaNetX MNXR96080

3. Dihydroorotase (DHORTS), EC 3.5.2.3
   (S)-dihydroorotate + H2O <=> N-Carbamoyl-L-aspartate + H+  (cytosol)
   Genes: ESM_RS0107390
   Rhea 24299; KEGG R01993; MetaNetX MNXR97428

4. CTP Synthase (Glutamine) (CTPS2), EC 6.3.4.2
   ATP + L-glutamine + H2O + UTP => ADP + CTP + L-glutamate + 2 H+ + phosphate  (cytosol)
   Genes: ESM_RS0112530
   Rhea 26429; KEGG R00573; MetaNetX MNXR96945

5. dihydoorotic acid dehydrogenase (quinone8) (DHORD2), EC 1.3.5.2
   (S)-dihydroorotate + Ubiquinone-8 => Orotate + Ubiquinol-8  (cytosol)
   Genes: ESM_RS0105850
   MetaNetX MNXR68704

6. Orotidine-5-phosphate pyrophosphate phosphoribosyltransferase (OROTPT), EC 2.4.2.10
   Orotate + 5-Phospho-alpha-D-ribose 1-diphosphate => Orotidine 5-phosphate + Diphosphate  (cytosol)
   Genes: ESM_RS0103725
   MetaNetX MNXR69599

7. Orotidine-5-Phosphate Decarboxylase (OMPDC), EC 4.1.1.23
   H+ + Orotidine 5-phosphate => CO2 + UMP  (cytosol)
   Genes: ESM_RS0109505
   Rhea 11599; KEGG R00965; MetaNetX MNXR102190

8. dihydroorotic acid (menaquinone-8) (DHORD5), EC 1.3.5.2
   (S)-dihydroorotate + Menaquinone 8 => Menaquinol 8 + Orotate  (cytosol)
   Genes: ESM_RS0105850
   MetaNetX MNXR26702

9. Uridine Kinase (ATP:Uridine) (URIK1), EC 2.7.1.213, 2.7.1.48
   ATP + Uridine => ADP + H+ + UMP  (cytosol)
   Genes: ESM_RS0119670
   KEGG R00964; MetaNetX MNXR105162

10. cytidine kinase (dCTP:Cytidine) (URIK10), EC 2.7.1.48
   Cytidine + dCTP => CMP + dCDP + H+  (cytosol)
   Genes: ESM_RS0119670
   MetaNetX MNXR73903

11. cytidine kinase (dUTP:Cytidine) (URIK11), EC 2.7.1.48
   Cytidine + dUTP => CMP + dUDP + H+  (cytosol)
   Genes: ESM_RS0119670
   MetaNetX MNXR73904

12. cytidine kinase (dATP:Cytidine) (URIK12), EC 2.7.1.48
   Cytidine + dATP => CMP + dADP + H+  (cytosol)
   Genes: ESM_RS0119670
   MetaNetX MNXR59265

13. cytidine kinase (dGTP:Cytidine) (URIK13), EC 2.7.1.48
   Cytidine + dGTP => CMP + dGDP + H+  (cytosol)
   Genes: ESM_RS0119670
   MetaNetX MNXR73843

14. cytidine kinase (dTTP:Cytidine) (URIK14), EC 2.7.1.48
   Cytidine + dTTP => CMP + dTDP + H+  (cytosol)
   Genes: ESM_RS0119670
   MetaNetX MNXR73844

15. uridine kinase (GTP:Uridine) (URIK2), EC 2.7.1.48
   GTP + Uridine => GDP + H+ + UMP  (cytosol)
   Genes: ESM_RS0119670
   KEGG R00968; MetaNetX MNXR105163

16. uridine kinase (ITP:Uridine) (URIK3), EC 2.7.1.48
   ITP(3-) + Uridine => H+ + IDP(3-) + UMP  (cytosol)
   Genes: ESM_RS0119670
   KEGG R00970; MetaNetX MNXR105164

17. uridine kinase (UTP:Uridine) (URIK4), EC 2.7.1.48
   Uridine + UTP => H+ + UDP + UMP  (cytosol)
   Genes: ESM_RS0119670
   MetaNetX MNXR73712

18. uridine kinase (dCTP:Uridine) (URIK5), EC 2.7.1.48
   dCTP + Uridine => dCDP + H+ + UMP  (cytosol)
   Genes: ESM_RS0119670
   MetaNetX MNXR73895

19. uridine kinase (dUTP:Uridine) (URIK6), EC 2.7.1.48
   dUTP + Uridine => dUDP + H+ + UMP  (cytosol)
   Genes: ESM_RS0119670
   MetaNetX MNXR73896

20. uridine kinase (dATP:Uridine) (URIK7), EC 2.7.1.48
   dATP + Uridine => dADP + H+ + UMP  (cytosol)
   Genes: ESM_RS0119670
   MetaNetX MNXR59266

21. uridine kinase (dGTP:Uridine) (URIK8), EC 2.7.1.48
   dGTP + Uridine => dGDP + H+ + UMP  (cytosol)
   Genes: ESM_RS0119670
   MetaNetX MNXR73814

22. uridine kinase (dTTP:Uridine) (URIK9), EC 2.7.1.48
   dTTP + Uridine => dTDP + H+ + UMP  (cytosol)
   Genes: ESM_RS0119670
   MetaNetX MNXR73845

23. yUMP synthetase (YUMPS), EC 4.2.1.70
   alpha-D-Ribose 5-phosphate + uracil <=> H2O + Pseudouridine 5-phosphate  (cytosol)
   Genes: (ESM_RS0106120 and ESM_RS0115820) or (ESM_RS0109410 and ESM_RS0117470 and ESM_RS0116960 and ESM_RS0123110 and ESM_RS0111110 and unknown gene)
   MetaNetX MNXR70083

Genes: ESM_RS0118355, ESM_RS0118350, ESM_RS0111225, ESM_RS0111230, ESM_RS0112530, ESM_RS0105850, ESM_RS0107390, ESM_RS0109505, ESM_RS0103725, ESM_RS0119670, ESM_RS0106120, ESM_RS0115820, ESM_RS0109410, ESM_RS0117470, ESM_RS0116960, ESM_RS0123110, ESM_RS0111110